Pathway: Biosynthesis of cofactors - Streptococcus rubneri
KEGG pathway srun01240
Organism: Streptococcus rubneri (Prokaryotes > Bacteria > Bacilli > Streptococcus)
Derived from the reference map by orthology, which does not show that the pathway is active here.
Only part of this genome's gene assignments is listed here.
Class: Pathway map

Coenzyme A biosynthesis, pantothenate => CoA (module M00120, complete in this genome)
Step 1: Pantothenate => D-4'-Phosphopantothenate. ATP + Pantothenate <=> ADP + D-4'-Phosphopantothenate (R03018, EC 2.7.1.33). Catalysed by type I pantothenate kinase: coaA (LPB404_06810).
Step 2: D-4'-Phosphopantothenate => (R)-4'-Phosphopantothenoyl-L-cysteine. CTP + D-4'-Phosphopantothenate + L-Cysteine <=> CMP + Diphosphate + (R)-4'-Phosphopantothenoyl-L-cysteine (R04231, EC 6.3.2.5). Catalysed by phosphopantothenate---cysteine ligase (CTP): LPB404_05475.
Step 3: (R)-4'-Phosphopantothenoyl-L-cysteine => Pantetheine 4'-phosphate. (R)-4'-Phosphopantothenoyl-L-cysteine <=> Pantetheine 4'-phosphate + CO2 (R03269, EC 4.1.1.36). Catalysed by phosphopantothenoylcysteine decarboxylase: coaC (LPB404_05470).
Step 4: Pantetheine 4'-phosphate => Dephospho-CoA. ATP + Pantetheine 4'-phosphate <=> Diphosphate + Dephospho-CoA (R03035, EC 2.7.7.3). Catalysed by pantetheine-phosphate adenylyltransferase: coaD (LPB404_03400).
Step 5: Dephospho-CoA => CoA. ATP + Dephospho-CoA <=> ADP + CoA (R00130, EC 2.7.1.24). Catalysed by dephospho-CoA kinase: coaE (LPB404_07815).

C1-unit interconversion, prokaryotes (module M00140, complete in this genome)
Step 1: Tetrahydrofolate => 5,10-Methylenetetrahydrofolate. 5,10-Methylenetetrahydrofolate + Glycine + H2O <=> Tetrahydrofolate + L-Serine (R00945, EC 2.1.2.1). Catalysed by glycine hydroxymethyltransferase: LPB404_05700.
Step 2: 5,10-Methylenetetrahydrofolate <=> 5,10-Methenyltetrahydrofolate. 5,10-Methylenetetrahydrofolate + NADP+ <=> 5,10-Methenyltetrahydrofolate + NADPH (R01220, EC 1.5.1.5). Catalysed by methylenetetrahydrofolate dehydrogenase (NADP+) / methenyltetrahydrofolate cyclohydrolase: LPB404_03575.
Step 3: 5,10-Methenyltetrahydrofolate <=> 10-Formyltetrahydrofolate. 5,10-Methenyltetrahydrofolate + H2O <=> 10-Formyltetrahydrofolate + H+ (R01655, EC 3.5.4.9). Catalysed by methylenetetrahydrofolate dehydrogenase (NADP+) / methenyltetrahydrofolate cyclohydrolase: LPB404_03575; methenyltetrahydrofolate cyclohydrolase: LPB404_08780.
Step 4: 10-Formyltetrahydrofolate => Tetrahydrofolate. Tetrahydrofolate + Formate + ATP <=> ADP + Orthophosphate + 10-Formyltetrahydrofolate (R00943, EC 6.3.4.3). Catalysed by formate--tetrahydrofolate ligase: LPB404_05480, LPB404_08785.

De novo pyrimidine biosynthesis, glutamine (+ PRPP) => UMP (module M00051, partly present)
Step 1: L-Glutamine => Carbamoyl phosphate. 2 ATP + L-Glutamine + HCO3- + H2O <=> 2 ADP + Orthophosphate + L-Glutamate + Carbamoyl phosphate (R00575, EC 6.3.5.5). Catalysed by carbamoyl-phosphate synthase large subunit: LPB404_06040; carbamoyl-phosphate synthase small subunit: LPB404_06045.
Step 2: Carbamoyl phosphate => N-Carbamoyl-L-aspartate. Carbamoyl phosphate + L-Aspartate <=> Orthophosphate + N-Carbamoyl-L-aspartate (R01397, EC 2.1.3.2). Catalysed by aspartate carbamoyltransferase catalytic subunit: LPB404_06050.
Step 3: N-Carbamoyl-L-aspartate => (S)-Dihydroorotate. (S)-Dihydroorotate + H2O <=> N-Carbamoyl-L-aspartate (R01993, EC 3.5.2.3). Catalysed by dihydroorotase: LPB404_05260.
Step 4: (S)-Dihydroorotate => Orotate. (S)-Dihydroorotate + Fumarate <=> Orotate + Succinate (R01867, EC 1.3.98.1). Catalysed by dihydroorotate dehydrogenase (fumarate): LPB404_08920. Alternatively: (S)-Dihydroorotate + NAD+ <=> Orotate + H+ + NADH (R01869, EC 1.3.1.14). Catalysed by dihydroorotate dehydrogenase electron transfer subunit: LPB404_05220; dihydroorotate dehydrogenase (NAD+) catalytic subunit: LPB404_05225.
Step 5: Orotate + 5-Phospho-alpha-D-ribose 1-diphosphate => Orotidine 5'-phosphate. Orotidine 5'-phosphate + Diphosphate <=> Orotate + 5-Phospho-alpha-D-ribose 1-diphosphate (R01870, EC 2.4.2.10). Catalysed by orotate phosphoribosyltransferase: pyrE (LPB404_05235).
Step 6: Orotidine 5'-phosphate => UMP. Orotidine 5'-phosphate <=> UMP + CO2 (R00965, EC 4.1.1.23). Catalysed by orotidine-5'-phosphate decarboxylase: pyrF (LPB404_05230).

Pimeloyl-ACP biosynthesis, BioC-BioH pathway, malonyl-ACP => pimeloyl-ACP (module M00572, partly present)
Step 1: Malonyl-[acyl-carrier protein] => Malonyl-[acp] methyl ester. Reaction R09543.
Step 2: Malonyl-[acp] methyl ester => 3-Ketoglutaryl-[acp] methyl ester. Malonyl-[acp] methyl ester + Malonyl-[acyl-carrier protein] <=> 3-Ketoglutaryl-[acp] methyl ester + CO2 + Acyl-carrier protein (R10115, EC 2.3.1.179). Catalysed by 3-oxoacyl-[acyl-carrier-protein] synthase II: fabF (LPB404_02850).
Step 3: 3-Ketoglutaryl-[acp] methyl ester => 3-Hydroxyglutaryl-[acp] methyl ester. 3-Ketoglutaryl-[acp] methyl ester + NADPH + H+ <=> 3-Hydroxyglutaryl-[acp] methyl ester + NADP+ (R10116, EC 1.1.1.100). Catalysed by 3-oxoacyl-[acyl-carrier protein] reductase: fabG (LPB404_02845), LPB404_03745.
Step 4: 3-Hydroxyglutaryl-[acp] methyl ester => Enoylglutaryl-[acp] methyl ester. 3-Hydroxyglutaryl-[acp] methyl ester <=> Enoylglutaryl-[acp] methyl ester + H2O (R10117, EC 4.2.1.59). Catalysed by 3-hydroxyacyl-[acyl-carrier-protein] dehydratase: fabZ (LPB404_02860).
Step 5: Enoylglutaryl-[acp] methyl ester => Glutaryl-[acp] methyl ester. Reaction R10118.
Step 6: Glutaryl-[acp] methyl ester => 3-Ketopimeloyl-[acp] methyl ester. Glutaryl-[acp] methyl ester + Malonyl-[acyl-carrier protein] <=> 3-Ketopimeloyl-[acp] methyl ester + CO2 + Acyl-carrier protein (R10119, EC 2.3.1.179). Catalysed by 3-oxoacyl-[acyl-carrier-protein] synthase II: fabF.
Step 7: 3-Ketopimeloyl-[acp] methyl ester => 3-Hydroxypimeloyl-[acp] methyl ester. 3-Ketopimeloyl-[acp] methyl ester + NADPH + H+ <=> 3-Hydroxypimeloyl-[acp] methyl ester + NADP+ (R10120, EC 1.1.1.100). Catalysed by 3-oxoacyl-[acyl-carrier protein] reductase: fabG, LPB404_03745.
Step 8: 3-Hydroxypimeloyl-[acp] methyl ester => Enoylpimeloyl-[acp] methyl ester. 3-Hydroxypimeloyl-[acp] methyl ester <=> Enoylpimeloyl-[acp] methyl ester + H2O (R10121, EC 4.2.1.59). Catalysed by 3-hydroxyacyl-[acyl-carrier-protein] dehydratase: fabZ.
Step 9: Enoylpimeloyl-[acp] methyl ester => Pimeloyl-[acyl-carrier protein] methyl ester. Reaction R10122.
Step 10: Pimeloyl-[acyl-carrier protein] methyl ester => Pimeloyl-[acyl-carrier protein]. Reaction R09725.

Adenine ribonucleotide biosynthesis, IMP => ADP,ATP (module M00049, partly present)
Step 1: IMP => N6-(1,2-Dicarboxyethyl)-AMP. GTP + IMP + L-Aspartate <=> GDP + Orthophosphate + N6-(1,2-Dicarboxyethyl)-AMP (R01135, EC 6.3.4.4). Catalysed by adenylosuccinate synthase: LPB404_00170.
Step 2: N6-(1,2-Dicarboxyethyl)-AMP => AMP. N6-(1,2-Dicarboxyethyl)-AMP <=> Fumarate + AMP (R01083, EC 4.3.2.2). Catalysed by adenylosuccinate lyase: purB (LPB404_01120).
Step 3: AMP => ADP. ATP + AMP <=> 2 ADP (R00127, EC 2.7.4.3). Catalysed by adenylate kinase: LPB404_01670.
Step 4: ADP => ATP. Reaction R00331.

Glutathione biosynthesis, glutamate => glutathione (module M00118, partly present)
Step 1: L-Glutamate => gamma-L-Glutamyl-L-cysteine. ATP + L-Glutamate + L-Cysteine <=> ADP + Orthophosphate + gamma-L-Glutamyl-L-cysteine (R00894, EC 6.3.2.2). Catalysed by glutamate---cysteine ligase: gshAB (LPB404_00175), gshAB (LPB404_02585).
Step 2: gamma-L-Glutamyl-L-cysteine => Glutathione. ATP + gamma-L-Glutamyl-L-cysteine + Glycine <=> ADP + Orthophosphate + Glutathione (R00497, EC 6.3.2.3). Catalysed by glutamate---cysteine ligase / glutathione synthase: gshAB.

Further reactions
L-Glutamate => L-Glutamyl-tRNA(Glu). tRNA(Glu) + L-Glutamate + ATP <=> L-Glutamyl-tRNA(Glu) + Diphosphate + AMP (R05578, EC 6.1.1.24). Catalysed by nondiscriminating glutamyl-tRNA synthetase: gltX (LPB404_09675).
Protoporphyrin => Heme. Protoporphyrin + Fe2+ <=> Heme + 2 H+ (R00310, EC 4.98.1.1). Catalysed by protoporphyrin/coproporphyrin ferrochelatase: hemH (LPB404_04725).
5-Amino-6-(5'-phospho-D-ribitylamino)uracil => 5-Amino-6-(1-D-ribitylamino)uracil. 5-Amino-6-(5'-phospho-D-ribitylamino)uracil + H2O <=> 5-Amino-6-(1-D-ribitylamino)uracil + Orthophosphate (R07280, EC 3.1.3.104). Catalysed by 5-amino-6-(5-phospho-D-ribitylamino)uracil phosphatase: LPB404_02910.
Riboflavin => FMN. ATP + Riboflavin <=> ADP + FMN (R00549, EC 2.7.1.26). Catalysed by riboflavin kinase / FMN adenylyltransferase: LPB404_04540.
FMN => FAD. ATP + FMN <=> Diphosphate + FAD (R00161, EC 2.7.7.2). Catalysed by riboflavin kinase / FMN adenylyltransferase: LPB404_04540.
Adenylyl-[sulfur-carrier protein] => Thiocarboxy-[sulfur-carrier protein]. [Enzyme]-S-sulfanylcysteine + Adenylyl-[sulfur-carrier protein] + Reduced acceptor <=> AMP + Thiocarboxy-[sulfur-carrier protein] + [Enzyme]-cysteine + Acceptor (R07461, EC 2.8.1.4). Catalysed by tRNA uracil 4-sulfurtransferase: thiI (LPB404_04890).
Coproporphyrin III => Fe-coproporphyrin III. Fe-coproporphyrin III + 2 H+ <=> Coproporphyrin III + Fe2+ (R11329, EC 4.99.1.9). Catalysed by protoporphyrin/coproporphyrin ferrochelatase: hemH.
Nicotinate D-ribonucleotide => Deamino-NAD+. ATP + Nicotinate D-ribonucleotide <=> Diphosphate + Deamino-NAD+ (R03005, EC 2.7.7.18). Catalysed by nicotinate-nucleotide adenylyltransferase: LPB404_08525.
Deamino-NAD+ => NAD+. ATP + Deamino-NAD+ + Ammonia <=> AMP + Diphosphate + NAD+ (R00189, EC 6.3.1.5). Catalysed by NAD+ synthase: nadE (LPB404_03085).
D-Fructose 6-phosphate => D-Mannose 6-phosphate. D-Mannose 6-phosphate <=> D-Fructose 6-phosphate (R00772, EC 5.3.1.8). Catalysed by mannose-6-phosphate isomerase: manA (LPB404_08645).
7,8-Dihydroneopterin => 6-(Hydroxymethyl)-7,8-dihydropterin. 7,8-Dihydroneopterin <=> Glycolaldehyde + 6-(Hydroxymethyl)-7,8-dihydropterin (R03504, EC 4.1.2.25). Catalysed by dihydroneopterin aldolase / 2-amino-4-hydroxy-6-hydroxymethyldihydropteridine diphosphokinase: folK (LPB404_01965).
6-(Hydroxymethyl)-7,8-dihydropterin => Dihydropteroate. 6-(Hydroxymethyl)-7,8-dihydropterin + 4-Aminobenzoate <=> Dihydropteroate + H2O (R03066, EC 2.5.1.15). Catalysed by dihydropteroate synthase: folP (LPB404_01950).
6-Hydroxymethyl-7,8-dihydropterin diphosphate => Dihydropteroate. 6-Hydroxymethyl-7,8-dihydropterin diphosphate + 4-Aminobenzoate <=> Diphosphate + Dihydropteroate (R03067, EC 2.5.1.15). Catalysed by dihydropteroate synthase: folP.
Dihydropteroate => Dihydrofolate. ATP + Dihydropteroate + L-Glutamate <=> ADP + Orthophosphate + Dihydrofolate (R02237, EC 6.3.2.12, 6.3.2.17). Catalysed by dihydrofolate synthase / folylpolyglutamate synthase: LPB404_00420, LPB404_01955.
Dihydrofolate <=> Tetrahydrofolate. Tetrahydrofolate + NAD+ <=> Dihydrofolate + NADH + H+ (R00936, EC 1.5.1.3). Catalysed by dihydrofolate reductase: LPB404_05895.
Dihydrofolate <=> Tetrahydrofolate. Tetrahydrofolate + NADP+ <=> Dihydrofolate + NADPH + H+ (R00939, EC 1.5.1.3). Catalysed by dihydrofolate reductase: LPB404_05895.
D-Glucose 1-phosphate => UDP-glucose. UTP + D-Glucose 1-phosphate <=> Diphosphate + UDP-glucose (R00289, EC 2.7.7.9). Catalysed by UTP--glucose-1-phosphate uridylyltransferase: galU (LPB404_00065), galU (LPB404_09775).
Thiamine => Thiamin diphosphate. ATP + Thiamine <=> AMP + Thiamin diphosphate (R00619, EC 2.7.6.2). Catalysed by thiamine pyrophosphokinase: LPB404_09590.
L-Valine <=> 3-Methyl-2-oxobutanoic acid. L-Valine + 2-Oxoglutarate <=> 3-Methyl-2-oxobutanoic acid + L-Glutamate (R01214, EC 2.6.1.42). Catalysed by branched-chain amino acid aminotransferase: LPB404_05345.
UMP <=> UDP. ATP + UMP <=> ADP + UDP (R00158, EC 2.7.4.22). Catalysed by uridylate kinase: pyrH (LPB404_07885).
Chorismate => 4-Amino-4-deoxychorismate. Chorismate + L-Glutamine <=> 4-Amino-4-deoxychorismate + L-Glutamate (R01716, EC 2.6.1.85). Catalysed by para-aminobenzoate synthetase / 4-amino-4-deoxychorismate lyase: pabB (LPB404_08835).
4-Amino-4-deoxychorismate => 4-Aminobenzoate. 4-Amino-4-deoxychorismate <=> 4-Aminobenzoate + Pyruvate (R05553, EC 4.1.3.38). Catalysed by para-aminobenzoate synthetase / 4-amino-4-deoxychorismate lyase: pabB.
Phylloquinone => Phylloquinol. Phylloquinone + NADH + H+ <=> Phylloquinol + NAD+ (R03816, EC 1.6.5.2). Catalysed by NAD(P)H dehydrogenase (quinone): LPB404_06090.
GTP => 7,8-Dihydroneopterin 3'-triphosphate. GTP + H2O <=> 7,8-Dihydroneopterin 3'-triphosphate + Formate (R00424, EC 3.5.4.16). Catalysed by GTP cyclohydrolase IA: folE (LPB404_01960).
Menaquinone => Menaquinol. Menaquinone + H+ + NADH <=> Menaquinol + NAD+ (R02964, EC 1.6.5.2). Catalysed by NAD(P)H dehydrogenase (quinone): LPB404_06090.
NAD+ => NADP+. ATP + NAD+ <=> ADP + NADP+ (R00104, EC 2.7.1.23). Catalysed by NAD+ kinase: LPB404_05435.
Dihydrofolate <=> Folate. Dihydrofolate + NAD+ <=> Folate + NADH + H+ (R02235, EC 1.5.1.3). Catalysed by dihydrofolate reductase: LPB404_05895.
Folate => Tetrahydrofolate. Tetrahydrofolate + 2 NAD+ <=> Folate + 2 NADH + 2 H+ (R00937, EC 1.5.1.3). Catalysed by dihydrofolate reductase: LPB404_05895.
Tetrahydrofolate <=> THF-L-glutamate. ATP + Tetrahydrofolate + L-Glutamate <=> ADP + Orthophosphate + THF-L-glutamate (R00942, EC 6.3.2.17). Catalysed by dihydrofolate synthase / folylpolyglutamate synthase: LPB404_00420, LPB404_01955.
Folate => Tetrahydrofolate. Tetrahydrofolate + 2 NADP+ <=> Folate + 2 NADPH + 2 H+ (R00940, EC 1.5.1.3). Catalysed by dihydrofolate reductase: LPB404_05895.
Dihydrofolate <=> Folate. Dihydrofolate + NADP+ <=> Folate + NADPH + H+ (R02236, EC 1.5.1.3). Catalysed by dihydrofolate reductase: LPB404_05895.
Enzyme N6-(dihydrolipoyl)lysine <=> Enzyme N6-(lipoyl)lysine. Enzyme N6-(dihydrolipoyl)lysine + NAD+ <=> Enzyme N6-(lipoyl)lysine + NADH + H+ (R07618, EC 1.8.1.4). Catalysed by dihydrolipoyl dehydrogenase: lpdA (LPB404_05585).
Pyridoxal <=> Pyridoxal phosphate. ATP + Pyridoxal <=> ADP + Pyridoxal phosphate (R00174, EC 2.7.1.35). Catalysed by pyridoxine kinase: LPB404_02485.
L-Methionine => S-Adenosyl-L-methionine. Orthophosphate + Diphosphate + S-Adenosyl-L-methionine <=> ATP + L-Methionine + H2O (R00177, EC 2.5.1.6). Catalysed by S-adenosylmethionine synthetase: metK (LPB404_06550).
Nicotinate => Nicotinate D-ribonucleotide. Nicotinate D-ribonucleotide + Diphosphate + ADP + Orthophosphate <=> Nicotinate + 5-Phospho-alpha-D-ribose 1-diphosphate + ATP + H2O + H+ (R01724, EC 6.3.4.21). Catalysed by nicotinate phosphoribosyltransferase: LPB404_03080.
Pyridoxine <=> Pyridoxine phosphate. ATP + Pyridoxine <=> ADP + Pyridoxine phosphate (R01909, EC 2.7.1.35). Catalysed by pyridoxine kinase: LPB404_02485.
L-Cysteine => [Enzyme]-S-sulfanylcysteine. [Enzyme]-cysteine + L-Cysteine <=> [Enzyme]-S-sulfanylcysteine + L-Alanine (R07460, EC 2.8.1.7). Catalysed by cysteine desulfurase: LPB404_04885, LPB404_05415.
Octanoic acid => [Lipoyl-carrier protein E2]-N6-octanoyl-L-lysine. ATP + Octanoic acid + Lipoyl-carrier protein E2 <=> [Lipoyl-carrier protein E2]-N6-octanoyl-L-lysine + AMP + Diphosphate (R12429, EC 6.3.1.20). Catalysed by lipoate---protein ligase: LPB404_05590.
7,8-Dihydrobiopterin => Tetrahydrobiopterin. Tetrahydrobiopterin + NADP+ <=> 7,8-Dihydrobiopterin + NADPH + H+ (R11765, EC 1.5.1.3). Catalysed by dihydrofolate reductase: LPB404_05895.
THF-polyglutamate <=> THF-polyglutamate. ATP + THF-polyglutamate(n) + L-Glutamate <=> ADP + Orthophosphate + THF-polyglutamate(n+1) (R04241, EC 6.3.2.17). Catalysed by dihydrofolate synthase / folylpolyglutamate synthase: LPB404_00420, LPB404_01955.

Modules complete in this genome
C1-unit interconversion, prokaryotes (M00140)
Coenzyme A biosynthesis, pantothenate => CoA (M00120)
